Aminoacyl-tRNA biosynthesis in Homo sapiens
Subsystem of blankName (kaist-sbml/BtaSBML2964), a genome-scale metabolic model of Homo sapiens. It holds 21 reactions and 21 genes.

1. L-Tyrosine:tRNA(Tyr) ligase (AMP-forming) (MAR05130), EC 6.1.1.1
   ATP + tRNA(tyr) + tyrosine → AMP + L-tyrosyl-tRNA(tyr) + PPi  (cytosol)
   Genes: YARS1
   KEGG R02918; MetaNetX MNXR105001

2. L-Alanine:tRNA(Ala) ligase (AMP-forming) (MAR05131), EC 6.1.1.7
   alanine + ATP + tRNA(ala) → AMP + L-alanyl-tRNA(ala) + PPi  (cytosol)
   Genes: AARS1
   KEGG R03038; MetaNetX MNXR107903

3. L-Arginine:tRNA(Arg) ligase (AMP-forming) (MAR05132), EC 6.1.1.19
   arginine + ATP + tRNA(arg) → AMP + L-arginyl-tRNA(arg) + PPi  (cytosol)
   Genes: RARS1
   KEGG R03646; MetaNetX MNXR95950

4. L-Asparagine:tRNA(Asn) ligase (AMP-forming) (MAR05133), EC 6.1.1.22
   asparagine + ATP + tRNA(asn) → AMP + L-asparaginyl-tRNA(asn) + PPi  (cytosol)
   Genes: NARS1
   KEGG R03648; MetaNetX MNXR96064

5. L-Aspartate:tRNA(Asp) ligase (AMP-forming) (MAR05134), EC 6.1.1.12
   aspartate + ATP + tRNA(asp) → AMP + L-aspartyl-tRNA(asp) + PPi  (cytosol)
   Genes: DARS1
   KEGG R05577; MetaNetX MNXR96101

6. L-Cysteine:tRNA(Cys) ligase (AMP-forming) (MAR05135), EC 6.1.1.16
   ATP + cysteine + tRNA(cys) → AMP + L-cysteinyl-tRNA(cys) + PPi  (cytosol)
   Genes: CARS1
   KEGG R03650; MetaNetX MNXR97018

7. L-Glutamine:tRNA(Gln) ligase (AMP-forming) (MAR05136), EC 6.1.1.18
   ATP + glutamine + tRNA(gln) → AMP + L-glutaminyl-tRNA(gln) + PPi  (cytosol)
   Genes: QARS1
   KEGG R03652; MetaNetX MNXR100257

8. L-glutamate:tRNA(Glu) ligase (AMP-forming) (MAR05137), EC 6.1.1.17
   ATP + glutamate + tRNA(glu) → AMP + L-glutamyl-tRNA(glu) + PPi  (cytosol)
   Genes: EPRS1
   KEGG R05578; MetaNetX MNXR100295

9. glycine:tRNA(Gly) ligase (AMP-forming) (MAR05138), EC 6.1.1.14
   ATP + glycine + tRNA(gly) → AMP + glycyl-tRNA(gly) + PPi  (cytosol)
   Genes: GARS1
   Rhea 16014, 16013; KEGG R03654; MetaNetX MNXR100365

10. L-Histidine:tRNA(His) ligase (AMP-forming) (MAR05139), EC 6.1.1.21
   ATP + histidine + tRNA(his) → AMP + L-histidyl-tRNA(his) + PPi  (cytosol)
   Genes: HARS1
   KEGG R03655; MetaNetX MNXR100643

11. L-Isoleucine:tRNA(Ile) ligase (AMP-forming) (MAR05140), EC 6.1.1.5
   ATP + isoleucine + tRNA(ile) → AMP + L-isoleucyl-tRNA(ile) + PPi  (cytosol)
   Genes: IARS1
   KEGG R03656; MetaNetX MNXR100820

12. L-Leucine:tRNA(Leu) ligase (AMP-forming) (MAR05141), EC 6.1.1.4
   ATP + leucine + tRNA(leu) → AMP + L-leucyl-tRNA(leu) + PPi  (cytosol)
   Genes: LARS1
   KEGG R03657; MetaNetX MNXR101053

13. L-lysine:tRNALys ligase (AMP-forming) (MAR05142), EC 6.1.1.6
   ATP + lysine + tRNA(lys) → AMP + L-lysyl-tRNA(lys) + PPi  (cytosol)
   Genes: KARS1
   KEGG R03658; MetaNetX MNXR101264

14. L-Methionine:tRNAMet ligase (AMP-forming) (MAR05143), EC 6.1.1.10
   ATP + methionine + tRNA(met) → AMP + L-methionyl-tRNA(met) + PPi  (cytosol)
   Genes: MARS1
   KEGG R03659; MetaNetX MNXR101488

15. 10-Formyltetrahydrofolate:L-methionyl-tRNA N-formyltransferase (MAR05144), EC 2.1.2.9
   10-formyl-THF + L-methionyl-tRNA(met) → N-formylmethionyl-tRNA + THF  (cytosol)
   Genes: MTFMT
   KEGG R03940; MetaNetX MNXR99604

16. L-Phenylalanine:tRNA(Ala) ligase (AMP-forming) (MAR05145), EC 6.1.1.20
   ATP + phenylalanine + tRNA(phe) → AMP + L-phenylalanyl-tRNA(phe) + PPi  (cytosol)
   Genes: FARSB and FARSA
   KEGG R03660; MetaNetX MNXR102634

17. L-proline:tRNA(Pro) ligase (AMP-forming) (MAR05146), EC 6.1.1.15
   ATP + proline + tRNA(pro) → AMP + L-prolyl-tRNA(pro) + PPi  (cytosol)
   Genes: EPRS1
   KEGG R03661; MetaNetX MNXR103208

18. L-Serine:tRNA(Ser) ligase (AMP-forming) (MAR05147), EC 6.1.1.11
   ATP + serine + tRNA(ser) → AMP + L-seryl-tRNA(ser) + PPi  (cytosol)
   Genes: SARS1
   KEGG R03662; MetaNetX MNXR104350

19. L-Threonine:tRNA(Thr) ligase (AMP-forming) (MAR05148), EC 6.1.1.3
   ATP + threonine + tRNA(thr) → AMP + L-threonyl-tRNA(thr) + PPi  (cytosol)
   Genes: TARS1
   KEGG R03663; MetaNetX MNXR104848

20. L-Tryptophan -tRNA(Trp) ligase (AMP-forming) (MAR05149), EC 6.1.1.2
   ATP + tRNA(trp) + tryptophan → AMP + L-tryptophanyl-tRNA(trp) + PPi  (cytosol)
   Genes: WARS1
   KEGG R03664; MetaNetX MNXR104948

21. L-Valine:tRNAVal ligase (AMP-forming) (MAR05150), EC 6.1.1.9
   ATP + tRNA(val) + valine → AMP + L-valyl-tRNA(val) + PPi  (cytosol)
   Genes: VARS1
   KEGG R03665; MetaNetX MNXR105186

Genes: YARS1, AARS1, RARS1, NARS1, DARS1, CARS1, QARS1, EPRS1, GARS1, HARS1, IARS1, LARS1, KARS1, MARS1, MTFMT, FARSB, FARSA, SARS1, TARS1, WARS1, VARS1